Stanieria-Cyanosphaera (paromita98/RECONSTRUCTION-OF-GENOME-SCALE-METABOLIC-MODEL): retinol biosynthesis
Organism: Stanieria cyanosphaera
3 reactions and 1 gene.

reaction | equation | compartment | EC | gene rule | PMID
Phosphatidylcholine:retinol-(cellular-retinol-binding-protein) O-acyltransferase | Lecithin + Retinol-(cellular-retinol-binding-protein) <=> 3-Lysolecithin + Retinyl-ester-(cellular-retinol-binding-protein) | cytosol | 2.3.1.135 | NC_019748_1_2654878_2654201 | -
phosphatidylcholine:retinol O-acyltransferase | Retinol + Lecithin <=> 3-Lysolecithin + Retinyl ester | cytosol | 2.3.1.135 | NC_019748_1_2654878_2654201 | -
phosphatidylcholine:retinol O-acyltransferase | 11-cis-Retinol + Palmitoylphosphatidylcholine <=> 3-Lysolecithin + 11-cis-Retinyl palmitate | cytosol | 2.3.1.135 | NC_019748_1_2654878_2654201 | -